soybeangeorge (diCenzo-Lab/011_2023_Soybean_FBA): chlorophyll a degradation I
Organism: an organism or community that the file does not name
3 reactions and 5 genes.
The model file names no subsystems; reactions are grouped by the subsystem or pathway that their identifiers have in BiGG, VMH, KEGG or MetaCyc, so a group may be only a fragment of its pathway.

1. chlorophyll chlorophyllidohydrolase
   H2O + chlorophyll a -> H+ + phytol + chlorophyllide a  (cytosol)
   Genes: GN7V-44834 or GN7V-59158 or GN7V-40760

2. RXN-7739
   3 H+ + chlorophyllide a -> pheophorbide a + Mg+2 c  (cytosol)

3. pheophorbide-a hydrolase (decarboxylating)
   H2O + pheophorbide a -> CO2 + methanol + pyropheophorbide a  (cytosol)
   Genes: GN7V-45875 or GN7V-54651

Genes: GN7V-45875, GN7V-54651, GN7V-44834, GN7V-59158, GN7V-40760